One subsystem of MegaModel for ASV00175 from 6 GCFs (ModelSEED/ProjectNotebooks), a genome-scale metabolic model of an organism or community that the file does not name: 15 reactions and 6 genes.
The model file names no subsystems; reactions are grouped by the subsystem or pathway that their identifiers have in BiGG, VMH, KEGG or MetaCyc, so a group may be only a fragment of its pathway.

- L-alanyl-L-aspartate + H2O <-> L-alanine + L-aspartate in the cytosol. Hydrolysis of L-alanyl-L-aspartate (EC 3.4.11.23), encoded by Kytococcus_sedentarius_262_KSED__.RAST.CDS.1513 or Kytococcus_sedentarius_262_KSED__.RAST.CDS.500 or Kytococcus_sedentarius_262_KSED__.RAST.CDS.457 or Kytococcus_sedentarius_262_KSED__.RAST.CDS.569 or Kytococcus_sedentarius_262_KSED__.RAST.CDS.1142 or Kytococcus_sedentarius_262_KSED__.RAST.CDS.568.
- L-alanyl-L-glutamine + H2O <-> L-alanine + L-glutamine in the cytosol. Hydrolysis of L-alanyl-L-glutamine (EC 3.4.11.23), encoded by Kytococcus_sedentarius_262_KSED__.RAST.CDS.1513 or Kytococcus_sedentarius_262_KSED__.RAST.CDS.500 or Kytococcus_sedentarius_262_KSED__.RAST.CDS.457 or Kytococcus_sedentarius_262_KSED__.RAST.CDS.1142 or Kytococcus_sedentarius_262_KSED__.RAST.CDS.569 or Kytococcus_sedentarius_262_KSED__.RAST.CDS.568.
- L-alanyl-L-glutamate + H2O <-> L-alanine + L-glutamate in the cytosol. Hydrolysis of L-alanyl-L-glutamate (EC 3.4.11.23), encoded by Kytococcus_sedentarius_262_KSED__.RAST.CDS.500 or Kytococcus_sedentarius_262_KSED__.RAST.CDS.1513 or Kytococcus_sedentarius_262_KSED__.RAST.CDS.457 or Kytococcus_sedentarius_262_KSED__.RAST.CDS.569 or Kytococcus_sedentarius_262_KSED__.RAST.CDS.1142 or Kytococcus_sedentarius_262_KSED__.RAST.CDS.568.
- L-alanylglycine + H2O <-> Glycine + L-alanine in the cytosol. Hydrolysis of L-alanylglycine (EC 3.4.11.23), encoded by Kytococcus_sedentarius_262_KSED__.RAST.CDS.500 or Kytococcus_sedentarius_262_KSED__.RAST.CDS.1513 or Kytococcus_sedentarius_262_KSED__.RAST.CDS.457 or Kytococcus_sedentarius_262_KSED__.RAST.CDS.568 or Kytococcus_sedentarius_262_KSED__.RAST.CDS.1142 or Kytococcus_sedentarius_262_KSED__.RAST.CDS.569.
- L-alanyl-L-histidine + H2O <-> L-histidine + L-alanine in the cytosol. Hydrolysis of L-alanyl-L-histidine (EC 3.4.11.23), encoded by Kytococcus_sedentarius_262_KSED__.RAST.CDS.500 or Kytococcus_sedentarius_262_KSED__.RAST.CDS.1513 or Kytococcus_sedentarius_262_KSED__.RAST.CDS.457 or Kytococcus_sedentarius_262_KSED__.RAST.CDS.1142 or Kytococcus_sedentarius_262_KSED__.RAST.CDS.569 or Kytococcus_sedentarius_262_KSED__.RAST.CDS.568.
- L-alanyl-L-leucine + H2O <-> L-leucine + L-alanine in the cytosol. Hydrolysis of L-alanyl-L-leucine (EC 3.4.11.23), encoded by Kytococcus_sedentarius_262_KSED__.RAST.CDS.500 or Kytococcus_sedentarius_262_KSED__.RAST.CDS.1513 or Kytococcus_sedentarius_262_KSED__.RAST.CDS.457 or Kytococcus_sedentarius_262_KSED__.RAST.CDS.568 or Kytococcus_sedentarius_262_KSED__.RAST.CDS.1142 or Kytococcus_sedentarius_262_KSED__.RAST.CDS.569.
- L-alanyl-L-threonine + H2O <-> L-threonine + L-alanine in the cytosol. Hydrolysis of L-alanyl-L-threonine (EC 3.4.11.23), encoded by Kytococcus_sedentarius_262_KSED__.RAST.CDS.500 or Kytococcus_sedentarius_262_KSED__.RAST.CDS.1513 or Kytococcus_sedentarius_262_KSED__.RAST.CDS.457 or Kytococcus_sedentarius_262_KSED__.RAST.CDS.569 or Kytococcus_sedentarius_262_KSED__.RAST.CDS.1142 or Kytococcus_sedentarius_262_KSED__.RAST.CDS.568.
- L-methionyl-L-alanine + H2O <-> L-alanine + L-methionine in the cytosol. Hydrolysis of L-methionyl-L-alanine (EC 3.4.11.23), encoded by Kytococcus_sedentarius_262_KSED__.RAST.CDS.500 or Kytococcus_sedentarius_262_KSED__.RAST.CDS.1513 or Kytococcus_sedentarius_262_KSED__.RAST.CDS.457 or Kytococcus_sedentarius_262_KSED__.RAST.CDS.1142 or Kytococcus_sedentarius_262_KSED__.RAST.CDS.569 or Kytococcus_sedentarius_262_KSED__.RAST.CDS.568.
- Glycyl-L-methionine + H2O <-> Glycine + L-methionine in the cytosol. Hydrolysis of Glycyl-L-methionine (EC 3.4.11.23), encoded by Kytococcus_sedentarius_262_KSED__.RAST.CDS.500 or Kytococcus_sedentarius_262_KSED__.RAST.CDS.1513 or Kytococcus_sedentarius_262_KSED__.RAST.CDS.457 or Kytococcus_sedentarius_262_KSED__.RAST.CDS.569 or Kytococcus_sedentarius_262_KSED__.RAST.CDS.1142 or Kytococcus_sedentarius_262_KSED__.RAST.CDS.568.
- Glycyl-L-asparagine + H2O <-> L-asparagine + Glycine in the cytosol. Hydrolysis of Glycyl-L-asparagine (EC 3.4.11.23), encoded by Kytococcus_sedentarius_262_KSED__.RAST.CDS.500 or Kytococcus_sedentarius_262_KSED__.RAST.CDS.1513 or Kytococcus_sedentarius_262_KSED__.RAST.CDS.457 or Kytococcus_sedentarius_262_KSED__.RAST.CDS.1142 or Kytococcus_sedentarius_262_KSED__.RAST.CDS.569 or Kytococcus_sedentarius_262_KSED__.RAST.CDS.568.
- Glycyl-L-aspartate + H2O <-> L-aspartate + Glycine in the cytosol. Hydrolysis of Glycyl-L-aspartate (EC 3.4.11.23), encoded by Kytococcus_sedentarius_262_KSED__.RAST.CDS.1513 or Kytococcus_sedentarius_262_KSED__.RAST.CDS.500 or Kytococcus_sedentarius_262_KSED__.RAST.CDS.457 or Kytococcus_sedentarius_262_KSED__.RAST.CDS.568 or Kytococcus_sedentarius_262_KSED__.RAST.CDS.569 or Kytococcus_sedentarius_262_KSED__.RAST.CDS.1142.
- Glycyl-L-glutamine + H2O <-> L-glutamine + Glycine in the cytosol. Hydrolysis of Glycyl-L-glutamine (EC 3.4.11.23), encoded by Kytococcus_sedentarius_262_KSED__.RAST.CDS.500 or Kytococcus_sedentarius_262_KSED__.RAST.CDS.1513 or Kytococcus_sedentarius_262_KSED__.RAST.CDS.457 or Kytococcus_sedentarius_262_KSED__.RAST.CDS.1142 or Kytococcus_sedentarius_262_KSED__.RAST.CDS.569 or Kytococcus_sedentarius_262_KSED__.RAST.CDS.568.
- Glycyl-L-glutamate + H2O <-> L-glutamate + Glycine in the cytosol. Hydrolysis of Glycyl-L-glutamate (EC 3.4.11.23), encoded by Kytococcus_sedentarius_262_KSED__.RAST.CDS.500 or Kytococcus_sedentarius_262_KSED__.RAST.CDS.1513 or Kytococcus_sedentarius_262_KSED__.RAST.CDS.457 or Kytococcus_sedentarius_262_KSED__.RAST.CDS.568 or Kytococcus_sedentarius_262_KSED__.RAST.CDS.569 or Kytococcus_sedentarius_262_KSED__.RAST.CDS.1142.
- Glycyl-L-tyrosine + H2O <-> L-tyrosine + Glycine in the cytosol. Hydrolysis of Glycyl-L-tyrosine (EC 3.4.11.23), encoded by Kytococcus_sedentarius_262_KSED__.RAST.CDS.1513 or Kytococcus_sedentarius_262_KSED__.RAST.CDS.500 or Kytococcus_sedentarius_262_KSED__.RAST.CDS.457 or Kytococcus_sedentarius_262_KSED__.RAST.CDS.568 or Kytococcus_sedentarius_262_KSED__.RAST.CDS.1142 or Kytococcus_sedentarius_262_KSED__.RAST.CDS.569.
- Gly-Cys + H2O -> L-cysteine + Glycine in the cytosol. Gly-Cys aminopeptidase, encoded by Kytococcus_sedentarius_262_KSED__.RAST.CDS.500 or Kytococcus_sedentarius_262_KSED__.RAST.CDS.1513 or Kytococcus_sedentarius_262_KSED__.RAST.CDS.457 or Kytococcus_sedentarius_262_KSED__.RAST.CDS.1142 or Kytococcus_sedentarius_262_KSED__.RAST.CDS.569 or Kytococcus_sedentarius_262_KSED__.RAST.CDS.568.

Subsystem: Peptide metabolism